Glycosphingolipid biosynthesis-globo series in Homo sapiens
Subsystem of blankName (QuantitativeBiology/ai-hackathon-humangem), a genome-scale metabolic model of Homo sapiens. It holds 11 reactions and 15 genes.

1. MAR00806, EC 2.4.1.79
   globotriaosylceramide + UDP-N-acetyl-D-galactosamine => globoside + H+ + UDP  (lysosome)
   Genes: B3GALNT1

2. MAR00801, EC 2.4.1.228
   LacCer pool + UDP-galactose => globotriaosylceramide + H+ + UDP  (cytosol)
   Genes: A4GALT

3. MAR00803, EC 3.2.1.22
   globotriaosylceramide + H2O => galactose + LacCer pool  (cytosol)
   Genes: GLA

4. MAR00805, EC 2.4.1.79
   globotriaosylceramide + UDP-N-acetyl-D-galactosamine => globoside + H+ + UDP  (cytosol)
   Genes: B3GALNT1

5. MAR00807, EC 3.2.1.52
   globoside + H2O => globotriaosylceramide + N-acetylgalactosamine  (cytosol)
   Genes: HEXB or HEXD or HEXA

6. MAR00809, EC 2.4.1.-
   globoside + UDP-galactose => galactosylgloboside + H+ + UDP  (cytosol)
   Genes: B3GALT5

7. MAR00812, EC 2.4.99.4
   CMP-N-acetylneuraminate + galactosylgloboside => CMP + monosialylgalactosylgloboside  (cytosol)
   Genes: ST3GAL1 or ST3GAL4 or ST3GAL2

8. MAR00814, EC 2.4.99.8
   monosialylgalactosylgloboside + UDP-N-acetyl-D-galactosamine => H+ + UDP + V3(NeuAc)2-Gb5Cer  (cytosol)
   Genes: ST8SIA1

9. MAR00813, EC 2.4.1.69
   galactosylgloboside + GDP-L-fucose => GDP + globo-H + H+  (cytosol)
   Genes: FUT1 or FUT2

10. MAR00810, EC 2.4.1.88
   globoside + UDP-N-acetyl-D-galactosamine => H+ + IV3GalNAca-Gb4Cer + UDP  (cytosol)
   Genes: GBGT1

11. MAR00811, EC 3.2.1.49
   H2O + IV3GalNAca-Gb4Cer => globoside + N-acetylgalactosamine  (cytosol)
   Genes: NAGA